# Metabolic pathways - Nocardioides dongxiaopingii (part 1 of 7)
KEGG pathway noo01100
Organism: Nocardioides dongxiaopingii (Prokaryotes > Bacteria > Actinomycetota > Nocardioides)
The steps and any description are KEGG's general ones. This genome's genes are matched to them by orthology.
Class: Pathway map

Citrate cycle (TCA cycle, Krebs cycle) (module M00009, complete in this genome)
Step 1: Acetyl-CoA + Oxaloacetate <=> Citrate. Citrate + CoA <=> Acetyl-CoA + H2O + Oxaloacetate (R00351, EC 2.3.3.1). Catalysed by citrate synthase: FE634_06235, FE634_16785.
Step 2: Citrate <=> Isocitrate. Citrate <=> cis-Aconitate + H2O (R01325, EC 4.2.1.3). Catalysed by aconitate hydratase: acnA (FE634_11255). Then: Isocitrate <=> cis-Aconitate + H2O (R01900, EC 4.2.1.3). Catalysed by aconitate hydratase: acnA. Alternatively: Citrate <=> Isocitrate (R01324, EC 4.2.1.3). Catalysed by aconitate hydratase: acnA.
Step 3: Isocitrate <=> 2-Oxoglutarate. Isocitrate + NADP+ <=> Oxalosuccinate + NADPH + H+ (R01899, EC 1.1.1.42). Catalysed by isocitrate dehydrogenase: FE634_06660. Then: Oxalosuccinate <=> 2-Oxoglutarate + CO2 (R00268, EC 1.1.1.42). Catalysed by isocitrate dehydrogenase: FE634_06660. Alternatively: Isocitrate + NADP+ <=> 2-Oxoglutarate + CO2 + NADPH + H+ (R00267, EC 1.1.1.42). Catalysed by isocitrate dehydrogenase: FE634_06660.
Step 4: 2-Oxoglutarate + Enzyme N6-(lipoyl)lysine => [Dihydrolipoyllysine-residue succinyltransferase] S-succinyldihydrolipoyllysine. 2-Oxoglutarate + Thiamin diphosphate <=> 3-Carboxy-1-hydroxypropyl-ThPP + CO2 (R00621, EC 1.2.4.2). Catalysed by multifunctional 2-oxoglutarate metabolism enzyme: FE634_09035. Then: 3-Carboxy-1-hydroxypropyl-ThPP + Enzyme N6-(lipoyl)lysine <=> [Dihydrolipoyllysine-residue succinyltransferase] S-succinyldihydrolipoyllysine + Thiamin diphosphate (R03316, EC 1.2.4.2). Catalysed by multifunctional 2-oxoglutarate metabolism enzyme: FE634_09035. Alternatively: 2-Oxoglutarate + Enzyme N6-(lipoyl)lysine <=> [Dihydrolipoyllysine-residue succinyltransferase] S-succinyldihydrolipoyllysine + CO2 (R01700, EC 1.2.4.2). Catalysed by multifunctional 2-oxoglutarate metabolism enzyme: FE634_09035.
Step 5: [Dihydrolipoyllysine-residue succinyltransferase] S-succinyldihydrolipoyllysine => Succinyl-CoA + Enzyme N6-(dihydrolipoyl)lysine. Succinyl-CoA + Enzyme N6-(dihydrolipoyl)lysine <=> CoA + [Dihydrolipoyllysine-residue succinyltransferase] S-succinyldihydrolipoyllysine (R02570, EC 2.3.1.61). Catalysed by multifunctional 2-oxoglutarate metabolism enzyme: FE634_09035.
Step 6: Enzyme N6-(dihydrolipoyl)lysine <=> Enzyme N6-(lipoyl)lysine. Enzyme N6-(dihydrolipoyl)lysine + NAD+ <=> Enzyme N6-(lipoyl)lysine + NADH + H+ (R07618, EC 1.8.1.4). Catalysed by dihydrolipoyl dehydrogenase: lpdA (FE634_06940), lpdA (FE634_12990).
Alternative to steps 4-5: 2-Oxoglutarate <=> Succinyl-CoA. 2 Reduced ferredoxin + Succinyl-CoA + CO2 + 2 H+ <=> 2 Oxidized ferredoxin + 2-Oxoglutarate + CoA (R01197, EC 1.2.7.11, 1.2.7.3). Catalysed by 2-oxoglutarate/2-oxoacid ferredoxin oxidoreductase subunit alpha: FE634_03835; 2-oxoglutarate/2-oxoacid ferredoxin oxidoreductase subunit beta: FE634_03830.
Step 7: Succinyl-CoA <=> Succinate. ATP + Succinate + CoA <=> ADP + Orthophosphate + Succinyl-CoA (R00405, EC 6.2.1.5). Catalysed by succinyl-CoA synthetase alpha subunit: sucD (FE634_06600); succinyl-CoA synthetase beta subunit: sucC (FE634_06595).
Step 8: Succinate <=> Fumarate. Quinone + Succinate <=> Hydroquinone + Fumarate (R02164, EC 1.3.5.1). Catalysed by succinate dehydrogenase flavoprotein subunit: FE634_06720, FE634_06750; succinate dehydrogenase iron-sulfur subunit: FE634_06715, FE634_06755; succinate dehydrogenase cytochrome b subunit: FE634_06725.
Step 9: Fumarate <=> (S)-Malate. (S)-Malate <=> Fumarate + H2O (R01082, EC 4.2.1.2). Catalysed by fumarate hydratase, class I: FE634_06005; fumarate hydratase, class II: FE634_05960.
Step 10: (S)-Malate <=> Oxaloacetate. (S)-Malate + NAD+ <=> Oxaloacetate + NADH + H+ (R00342, EC 1.1.1.37). Catalysed by malate dehydrogenase: FE634_06650.

Pentose phosphate pathway (Pentose phosphate cycle) (module M00004, complete in this genome)
Step 1: beta-D-Glucose 6-phosphate <=> D-Glucono-1,5-lactone 6-phosphate. beta-D-Glucose 6-phosphate + NADP+ <=> D-Glucono-1,5-lactone 6-phosphate + NADPH + H+ (R02736, EC 1.1.1.363, 1.1.1.49). Catalysed by glucose-6-phosphate 1-dehydrogenase: zwf (FE634_06395), zwf (FE634_08130), FE634_09825, zwf (FE634_22005). Alternatively: beta-D-Glucose 6-phosphate + NAD+ <=> D-Glucono-1,5-lactone 6-phosphate + NADH + H+ (R10907, EC 1.1.1.363). Catalysed by glucose-6-phosphate 1-dehydrogenase: zwf, FE634_09825.
Step 2: D-Glucono-1,5-lactone 6-phosphate <=> 6-Phospho-D-gluconate. D-Glucono-1,5-lactone 6-phosphate + H2O <=> 6-Phospho-D-gluconate (R02035, EC 3.1.1.31). Catalysed by 6-phosphogluconolactonase: pgl (FE634_09815).
Step 3: 6-Phospho-D-gluconate <=> D-Ribulose 5-phosphate. 6-Phospho-D-gluconate + NADP+ <=> D-Ribulose 5-phosphate + CO2 + NADPH + H+ (R01528, EC 1.1.1.44). Catalysed by 6-phosphogluconate dehydrogenase: gnd (FE634_00020), gndA (FE634_17500). Alternatively: 6-Phospho-D-gluconate + NAD+ <=> D-Ribulose 5-phosphate + CO2 + NADH + H+ (R10221, EC 1.1.1.343). Catalysed by 6-phosphogluconate dehydrogenase: gnd, gndA.
Step 4: D-Ribulose 5-phosphate <=> D-Xylulose 5-phosphate (R01529, EC 5.1.3.1). Catalysed by ribulose-phosphate 3-epimerase: rpe (FE634_11925).
Step 5: From the product of step 3: D-Ribulose 5-phosphate <=> D-Ribose 5-phosphate. D-Ribose 5-phosphate <=> D-Ribulose 5-phosphate (R01056, EC 5.3.1.6). Catalysed by ribose 5-phosphate isomerase B: FE634_05220.
Step 6: D-Ribose 5-phosphate + D-Xylulose 5-phosphate <=> Sedoheptulose 7-phosphate + D-Glyceraldehyde 3-phosphate. Sedoheptulose 7-phosphate + D-Glyceraldehyde 3-phosphate <=> D-Ribose 5-phosphate + D-Xylulose 5-phosphate (R01641, EC 2.2.1.1). Catalysed by transketolase: FE634_09840.
Step 7: Sedoheptulose 7-phosphate + D-Glyceraldehyde 3-phosphate <=> D-Erythrose 4-phosphate + D-Fructose 6-phosphate (R08575, EC 2.2.1.2). Catalysed by transaldolase: tal (FE634_09835).
Step 8: D-Erythrose 4-phosphate + D-Xylulose 5-phosphate <=> D-Fructose 6-phosphate + D-Glyceraldehyde 3-phosphate. D-Fructose 6-phosphate + D-Glyceraldehyde 3-phosphate <=> D-Erythrose 4-phosphate + D-Xylulose 5-phosphate (R01067, EC 2.2.1.1). Catalysed by transketolase: FE634_09840.
Step 9: D-Fructose 6-phosphate <=> alpha-D-Glucose 6-phosphate. alpha-D-Glucose 6-phosphate <=> D-Fructose 6-phosphate (R13199, EC 5.3.1.9). Catalysed by glucose-6-phosphate isomerase: FE634_09830.
Step 10: alpha-D-Glucose 6-phosphate <=> beta-D-Glucose 6-phosphate (R02739, EC 5.3.1.9). Catalysed by glucose-6-phosphate isomerase: FE634_09830.

Valine/isoleucine biosynthesis, pyruvate => valine / 2-oxobutanoate => isoleucine (module M00019, complete in this genome)
Step 1: Pyruvate <=> (S)-2-Acetolactate. (S)-2-Acetolactate + CO2 <=> 2 Pyruvate (R00226, EC 2.2.1.6). Catalysed by acetolactate synthase I/II/III large subunit: FE634_15210; acetolactate synthase I/III small subunit: ilvN (FE634_15205).
Step 2: (S)-2-Acetolactate <=> 3-Hydroxy-3-methyl-2-oxobutanoic acid (R05071, EC 1.1.1.86). Catalysed by ketol-acid reductoisomerase: ilvC (FE634_15200).
Step 3: 3-Hydroxy-3-methyl-2-oxobutanoic acid => (R)-2,3-Dihydroxy-3-methylbutanoate. (R)-2,3-Dihydroxy-3-methylbutanoate + NADP+ <=> 3-Hydroxy-3-methyl-2-oxobutanoic acid + NADPH + H+ (R04440, EC 1.1.1.86). Catalysed by ketol-acid reductoisomerase: ilvC.
Alternative to steps 2-3: (S)-2-Acetolactate => (R)-2,3-Dihydroxy-3-methylbutanoate. (R)-2,3-Dihydroxy-3-methylbutanoate + NADP+ <=> (S)-2-Acetolactate + NADPH + H+ (R04439, EC 1.1.1.86). Catalysed by ketol-acid reductoisomerase: ilvC.
Step 4: (R)-2,3-Dihydroxy-3-methylbutanoate <=> 3-Methyl-2-oxobutanoic acid. (R)-2,3-Dihydroxy-3-methylbutanoate <=> 3-Methyl-2-oxobutanoic acid + H2O (R04441, EC 4.2.1.9). Catalysed by dihydroxy-acid dehydratase: ilvD (FE634_15265).
Step 5: 3-Methyl-2-oxobutanoic acid <=> L-Valine. L-Valine + 2-Oxoglutarate <=> 3-Methyl-2-oxobutanoic acid + L-Glutamate (R01214, EC 2.6.1.42). Catalysed by branched-chain amino acid aminotransferase: FE634_12640, FE634_15080.
Step 6: New starting compound: 2-Oxobutanoate <=> (S)-2-Aceto-2-hydroxybutanoate. Pyruvate + 2-Oxobutanoate <=> (S)-2-Aceto-2-hydroxybutanoate + CO2 (R08648, EC 2.2.1.6). Catalysed by acetolactate synthase I/II/III large subunit: FE634_15210; acetolactate synthase I/III small subunit: ilvN.
Step 7: (S)-2-Aceto-2-hydroxybutanoate <=> (R)-3-Hydroxy-3-methyl-2-oxopentanoate (R05069, EC 1.1.1.86). Catalysed by ketol-acid reductoisomerase: ilvC.
Step 8: (R)-3-Hydroxy-3-methyl-2-oxopentanoate => (R)-2,3-Dihydroxy-3-methylpentanoate. (R)-2,3-Dihydroxy-3-methylpentanoate + NADP+ <=> (R)-3-Hydroxy-3-methyl-2-oxopentanoate + NADPH + H+ (R05068, EC 1.1.1.86). Catalysed by ketol-acid reductoisomerase: ilvC.
Step 9: (R)-2,3-Dihydroxy-3-methylpentanoate <=> (S)-3-Methyl-2-oxopentanoic acid. (R)-2,3-Dihydroxy-3-methylpentanoate <=> (S)-3-Methyl-2-oxopentanoic acid + H2O (R05070, EC 4.2.1.9). Catalysed by dihydroxy-acid dehydratase: ilvD.
Step 10: (S)-3-Methyl-2-oxopentanoic acid <=> L-Isoleucine. L-Isoleucine + 2-Oxoglutarate <=> (S)-3-Methyl-2-oxopentanoic acid + L-Glutamate (R02199, EC 2.6.1.42). Catalysed by branched-chain amino acid aminotransferase: FE634_12640, FE634_15080.

De novo purine biosynthesis, PRPP + glutamine => IMP (module M00048, complete in this genome)
Step 1: 5-Phospho-alpha-D-ribose 1-diphosphate + L-Glutamine <=> 5-Phosphoribosylamine. 5-Phosphoribosylamine + Diphosphate + L-Glutamate <=> L-Glutamine + 5-Phospho-alpha-D-ribose 1-diphosphate + H2O (R01072, EC 2.4.2.14). Catalysed by amidophosphoribosyltransferase: FE634_18850.
Step 2: 5-Phosphoribosylamine <=> 5'-Phosphoribosylglycinamide. ATP + 5-Phosphoribosylamine + Glycine <=> ADP + Orthophosphate + 5'-Phosphoribosylglycinamide (R04144, EC 6.3.4.13). Catalysed by phosphoribosylamine---glycine ligase: purD (FE634_19245).
Step 3: 5'-Phosphoribosylglycinamide <=> 5'-Phosphoribosyl-N-formylglycinamide. 10-Formyltetrahydrofolate + 5'-Phosphoribosylglycinamide <=> Tetrahydrofolate + 5'-Phosphoribosyl-N-formylglycinamide (R04325, EC 2.1.2.2). Catalysed by phosphoribosylglycinamide formyltransferase 1: FE634_06625.
Step 4: 5'-Phosphoribosyl-N-formylglycinamide <=> 2-(Formamido)-N1-(5'-phosphoribosyl)acetamidine. ATP + 5'-Phosphoribosyl-N-formylglycinamide + L-Glutamine + H2O <=> ADP + Orthophosphate + 2-(Formamido)-N1-(5'-phosphoribosyl)acetamidine + L-Glutamate (R04463, EC 6.3.5.3). Catalysed by phosphoribosylformylglycinamidine synthase subunit PurS: purS (FE634_19145); phosphoribosylformylglycinamidine synthase subunit PurQ / glutaminase: purQ (FE634_19140); phosphoribosylformylglycinamidine synthase subunit PurL: purL (FE634_02980).
Step 5: 2-(Formamido)-N1-(5'-phosphoribosyl)acetamidine <=> Aminoimidazole ribotide. ATP + 2-(Formamido)-N1-(5'-phosphoribosyl)acetamidine <=> ADP + Orthophosphate + Aminoimidazole ribotide (R04208, EC 6.3.3.1). Catalysed by phosphoribosylformylglycinamidine cyclo-ligase: FE634_18845.
Step 6: Aminoimidazole ribotide <=> 5-Carboxyamino-1-(5-phospho-D-ribosyl)imidazole. ATP + Aminoimidazole ribotide + HCO3- <=> ADP + Orthophosphate + 5-Carboxyamino-1-(5-phospho-D-ribosyl)imidazole (R07404, EC 6.3.4.18). Catalysed by 5-(carboxyamino)imidazole ribonucleotide synthase: FE634_07150.
Step 7: 5-Carboxyamino-1-(5-phospho-D-ribosyl)imidazole <=> 1-(5-Phospho-D-ribosyl)-5-amino-4-imidazolecarboxylate (R07405, EC 5.4.99.18). Catalysed by 5-(carboxyamino)imidazole ribonucleotide mutase: purE (FE634_07155).
Step 8: 1-(5-Phospho-D-ribosyl)-5-amino-4-imidazolecarboxylate <=> 1-(5'-Phosphoribosyl)-5-amino-4-(N-succinocarboxamide)-imidazole. ATP + 1-(5-Phospho-D-ribosyl)-5-amino-4-imidazolecarboxylate + L-Aspartate <=> ADP + Orthophosphate + 1-(5'-Phosphoribosyl)-5-amino-4-(N-succinocarboxamide)-imidazole (R04591, EC 6.3.2.6). Catalysed by phosphoribosylaminoimidazole-succinocarboxamide synthase: FE634_19205.
Step 9: 1-(5'-Phosphoribosyl)-5-amino-4-(N-succinocarboxamide)-imidazole <=> 1-(5'-Phosphoribosyl)-5-amino-4-imidazolecarboxamide. 1-(5'-Phosphoribosyl)-5-amino-4-(N-succinocarboxamide)-imidazole <=> Fumarate + 1-(5'-Phosphoribosyl)-5-amino-4-imidazolecarboxamide (R04559, EC 4.3.2.2). Catalysed by adenylosuccinate lyase: FE634_19240.
Step 10: 1-(5'-Phosphoribosyl)-5-amino-4-imidazolecarboxamide <=> 1-(5'-Phosphoribosyl)-5-formamido-4-imidazolecarboxamide. 10-Formyltetrahydrofolate + 1-(5'-Phosphoribosyl)-5-amino-4-imidazolecarboxamide <=> Tetrahydrofolate + 1-(5'-Phosphoribosyl)-5-formamido-4-imidazolecarboxamide (R04560, EC 2.1.2.3). Catalysed by phosphoribosylaminoimidazolecarboxamide formyltransferase / IMP cyclohydrolase: purH (FE634_06630).
Step 11: 1-(5'-Phosphoribosyl)-5-formamido-4-imidazolecarboxamide <=> IMP. IMP + H2O <=> 1-(5'-Phosphoribosyl)-5-formamido-4-imidazolecarboxamide (R01127, EC 3.5.4.10). Catalysed by phosphoribosylaminoimidazolecarboxamide formyltransferase / IMP cyclohydrolase: purH.

Glycolysis (Embden-Meyerhof pathway), glucose => pyruvate (module M00001, complete in this genome)
Step 1: alpha-D-Glucose <=> alpha-D-Glucose 6-phosphate. ATP + alpha-D-Glucose <=> ADP + alpha-D-Glucose 6-phosphate (R01786, EC 2.7.1.2). Catalysed by glucokinase: FE634_13835, FE634_13840. Alternatively: Polyphosphate + alpha-D-Glucose <=> Polyphosphate + alpha-D-Glucose 6-phosphate (R02189, EC 2.7.1.63). Catalysed by polyphosphate glucokinase: FE634_02740.
Step 2: alpha-D-Glucose 6-phosphate <=> D-Fructose 6-phosphate. Reaction R13199 (FE634_09830), as in step 9 of module M00004.
Step 3: D-Fructose 6-phosphate <=> D-Fructose 1,6-bisphosphate. ATP + D-Fructose 6-phosphate <=> ADP + D-Fructose 1,6-bisphosphate (R00756, EC 2.7.1.11). Catalysed by ATP-dependent phosphofructokinase / diphosphate-dependent phosphofructokinase: FE634_13780.
Step 4: D-Fructose 1,6-bisphosphate <=> Glycerone phosphate + D-Glyceraldehyde 3-phosphate (R01068, EC 4.1.2.13). Catalysed by fructose-bisphosphate aldolase, class II: fbaA (FE634_19290).
Step 5: Glycerone phosphate <=> D-Glyceraldehyde 3-phosphate. D-Glyceraldehyde 3-phosphate <=> Glycerone phosphate (R01015, EC 5.3.1.1). Catalysed by triosephosphate isomerase (TIM): FE634_09795.
Step 6: D-Glyceraldehyde 3-phosphate <=> 3-Phospho-D-glyceroyl phosphate. D-Glyceraldehyde 3-phosphate + Orthophosphate + NAD+ <=> 3-Phospho-D-glyceroyl phosphate + NADH + H+ (R01061, EC 1.2.1.12). Catalysed by glyceraldehyde 3-phosphate dehydrogenase (phosphorylating): gap (FE634_09785).
Step 7: 3-Phospho-D-glyceroyl phosphate <=> 3-Phospho-D-glycerate. ATP + 3-Phospho-D-glycerate <=> ADP + 3-Phospho-D-glyceroyl phosphate (R01512, EC 2.7.2.3). Catalysed by phosphoglycerate kinase: pgk (FE634_09790).
Step 8: 3-Phospho-D-glycerate <=> 2-Phospho-D-glycerate. 2-Phospho-D-glycerate <=> 3-Phospho-D-glycerate (R01518, EC 5.4.2.11). Catalysed by 2,3-bisphosphoglycerate-dependent phosphoglycerate mutase: FE634_17820; 2,3-bisphosphoglycerate-dependent phosphoglycerate mutase: FE634_00970, FE634_21305.
Step 9: 2-Phospho-D-glycerate <=> Phosphoenolpyruvate. 2-Phospho-D-glycerate <=> Phosphoenolpyruvate + H2O (R00658, EC 4.2.1.11). Catalysed by enolase 1/2/3: FE634_05715.
Step 10: Phosphoenolpyruvate <=> Pyruvate. ATP + Pyruvate <=> ADP + Phosphoenolpyruvate (R00200, EC 2.7.1.40). Catalysed by pyruvate kinase: pyk (FE634_08635).

Histidine biosynthesis, PRPP => histidine (module M00026, complete in this genome)
Step 1: 5-Phospho-alpha-D-ribose 1-diphosphate <=> 1-(5-Phospho-D-ribosyl)-ATP. 1-(5-Phospho-D-ribosyl)-ATP + Diphosphate <=> ATP + 5-Phospho-alpha-D-ribose 1-diphosphate (R01071, EC 2.4.2.17). Catalysed by ATP phosphoribosyltransferase: FE634_11860.
Step 2: 1-(5-Phospho-D-ribosyl)-ATP <=> Phosphoribosyl-AMP. 1-(5-Phospho-D-ribosyl)-ATP + H2O <=> Phosphoribosyl-AMP + Diphosphate (R04035, EC 3.6.1.31). Catalysed by phosphoribosyl-ATP pyrophosphohydrolase: FE634_11865.
Step 3: Phosphoribosyl-AMP <=> 5-(5-Phospho-D-ribosylaminoformimino)-1-(5-phosphoribosyl)-imidazole-4-carboxamide. Phosphoribosyl-AMP + H2O <=> 5-(5-Phospho-D-ribosylaminoformimino)-1-(5-phosphoribosyl)-imidazole-4-carboxamide (R04037, EC 3.5.4.19). Catalysed by phosphoribosyl-AMP cyclohydrolase: hisI (FE634_08580).
Step 4: 5-(5-Phospho-D-ribosylaminoformimino)-1-(5-phosphoribosyl)-imidazole-4-carboxamide <=> N-(5'-Phospho-D-1'-ribulosylformimino)-5-amino-1-(5''-phospho-D-ribosyl)-4-imidazolecarboxamide (R04640, EC 5.3.1.16). Catalysed by phosphoribosyl isomerase A: priA (FE634_08545).
Step 5: N-(5'-Phospho-D-1'-ribulosylformimino)-5-amino-1-(5''-phospho-D-ribosyl)-4-imidazolecarboxamide <=> D-erythro-1-(Imidazol-4-yl)glycerol 3-phosphate. N-(5'-Phospho-D-1'-ribulosylformimino)-5-amino-1-(5''-phospho-D-ribosyl)-4-imidazolecarboxamide + L-Glutamine <=> D-erythro-1-(Imidazol-4-yl)glycerol 3-phosphate + 1-(5'-Phosphoribosyl)-5-amino-4-imidazolecarboxamide + L-Glutamate (R04558, EC 4.3.2.10). Catalysed by imidazole glycerol-phosphate synthase subunit HisF: hisF (FE634_08550); imidazole glycerol-phosphate synthase subunit HisH: hisH (FE634_08535).
Step 6: D-erythro-1-(Imidazol-4-yl)glycerol 3-phosphate <=> 3-(Imidazol-4-yl)-2-oxopropyl phosphate. D-erythro-1-(Imidazol-4-yl)glycerol 3-phosphate <=> 3-(Imidazol-4-yl)-2-oxopropyl phosphate + H2O (R03457, EC 4.2.1.19). Catalysed by imidazoleglycerol-phosphate dehydratase: hisB (FE634_08530).
Step 7: 3-(Imidazol-4-yl)-2-oxopropyl phosphate <=> L-Histidinol phosphate. L-Histidinol phosphate + 2-Oxoglutarate <=> 3-(Imidazol-4-yl)-2-oxopropyl phosphate + L-Glutamate (R03243, EC 2.6.1.9). Catalysed by histidinol-phosphate aminotransferase: FE634_08525, hisC (FE634_20135).
Step 8: L-Histidinol phosphate <=> L-Histidinol. L-Histidinol phosphate + H2O <=> L-Histidinol + Orthophosphate (R03013, EC 3.1.3.15). Catalysed by histidinol-phosphatase: FE634_07980.
Step 9: L-Histidinol <=> L-Histidinal. L-Histidinol + NAD+ <=> L-Histidinal + NADH + H+ (R03012, EC 1.1.1.23). Catalysed by histidinol dehydrogenase: hisD (FE634_08520).
Step 10: L-Histidinal <=> L-Histidine. L-Histidinal + H2O + NAD+ <=> L-Histidine + NADH + H+ (R01163, EC 1.1.1.23). Catalysed by histidinol dehydrogenase: hisD.

Lysine biosynthesis, succinyl-DAP pathway, aspartate => lysine (module M00016, complete in this genome)
Step 1: L-Aspartate <=> 4-Phospho-L-aspartate. ATP + L-Aspartate <=> ADP + 4-Phospho-L-aspartate (R00480, EC 2.7.2.4). Catalysed by aspartate kinase: FE634_01810.
Step 2: 4-Phospho-L-aspartate <=> L-Aspartate 4-semialdehyde. L-Aspartate 4-semialdehyde + Orthophosphate + NADP+ <=> 4-Phospho-L-aspartate + NADPH + H+ (R02291, EC 1.2.1.11). Catalysed by aspartate-semialdehyde dehydrogenase: FE634_01815.
Step 3: L-Aspartate 4-semialdehyde <=> (2S,4S)-4-Hydroxy-2,3,4,5-tetrahydrodipicolinate. L-Aspartate 4-semialdehyde + Pyruvate <=> (2S,4S)-4-Hydroxy-2,3,4,5-tetrahydrodipicolinate + H2O (R10147, EC 4.3.3.7). Catalysed by 4-hydroxy-tetrahydrodipicolinate synthase: dapA (FE634_12935).
Step 4: (2S,4S)-4-Hydroxy-2,3,4,5-tetrahydrodipicolinate <=> 2,3,4,5-Tetrahydrodipicolinate. 2,3,4,5-Tetrahydrodipicolinate + NAD+ + H2O <=> (2S,4S)-4-Hydroxy-2,3,4,5-tetrahydrodipicolinate + NADH + H+ (R04198, EC 1.17.1.8). Catalysed by 4-hydroxy-tetrahydrodipicolinate reductase: FE634_14115. Alternatively: 2,3,4,5-Tetrahydrodipicolinate + NADP+ + H2O <=> (2S,4S)-4-Hydroxy-2,3,4,5-tetrahydrodipicolinate + NADPH + H+ (R04199, EC 1.17.1.8). Catalysed by 4-hydroxy-tetrahydrodipicolinate reductase: FE634_14115.
Step 5: 2,3,4,5-Tetrahydrodipicolinate <=> N-Succinyl-2-L-amino-6-oxoheptanedioate. Succinyl-CoA + 2,3,4,5-Tetrahydrodipicolinate + H2O <=> CoA + N-Succinyl-2-L-amino-6-oxoheptanedioate (R04365, EC 2.3.1.117). Catalysed by 2,3,4,5-tetrahydropyridine-2,6-dicarboxylate N-succinyltransferase: dapD (FE634_04345).
Step 6: N-Succinyl-2-L-amino-6-oxoheptanedioate <=> N-Succinyl-LL-2,6-diaminoheptanedioate. N-Succinyl-LL-2,6-diaminoheptanedioate + 2-Oxoglutarate <=> N-Succinyl-2-L-amino-6-oxoheptanedioate + L-Glutamate (R04475, EC 2.6.1.17). Catalysed by acetylornithine/N-succinyldiaminopimelate aminotransferase: FE634_11745; N-succinyldiaminopimelate aminotransferase: FE634_19325.
Step 7: N-Succinyl-LL-2,6-diaminoheptanedioate <=> LL-2,6-Diaminoheptanedioate. N-Succinyl-LL-2,6-diaminoheptanedioate + H2O <=> Succinate + LL-2,6-Diaminoheptanedioate (R02734, EC 3.5.1.18). Catalysed by succinyl-diaminopimelate desuccinylase: FE634_04385.
Step 8: LL-2,6-Diaminoheptanedioate <=> meso-2,6-Diaminoheptanedioate (R02735, EC 5.1.1.7). Catalysed by diaminopimelate epimerase: FE634_15965.
Step 9: meso-2,6-Diaminoheptanedioate <=> L-Lysine. meso-2,6-Diaminoheptanedioate <=> L-Lysine + CO2 (R00451, EC 4.1.1.20). Catalysed by diaminopimelate decarboxylase: lysA (FE634_09060).

Gluconeogenesis, oxaloacetate => fructose-6P (module M00003, complete in this genome)
Step 1: Oxaloacetate <=> Phosphoenolpyruvate. GTP + Oxaloacetate <=> GDP + Phosphoenolpyruvate + CO2 (R00431, EC 4.1.1.32). Catalysed by phosphoenolpyruvate carboxykinase (GTP): FE634_00590, FE634_00595. Alternatively: ITP + Oxaloacetate <=> IDP + Phosphoenolpyruvate + CO2 (R00726, EC 4.1.1.32). Catalysed by phosphoenolpyruvate carboxykinase (GTP): FE634_00590, FE634_00595.
Step 2: Phosphoenolpyruvate <=> 2-Phospho-D-glycerate. Reaction R00658 (FE634_05715), as in step 9 of module M00001.
Step 3: 2-Phospho-D-glycerate <=> 3-Phospho-D-glycerate. Reaction R01518 (FE634_17820, FE634_00970, FE634_21305), as in step 8 of module M00001.
Step 4: 3-Phospho-D-glycerate <=> 3-Phospho-D-glyceroyl phosphate. Reaction R01512 (pgk), as in step 7 of module M00001.
Step 5: 3-Phospho-D-glyceroyl phosphate <=> D-Glyceraldehyde 3-phosphate. Reaction R01061 (gap), as in step 6 of module M00001.
Step 6: D-Glyceraldehyde 3-phosphate <=> Glycerone phosphate. Reaction R01015 (FE634_09795), as in step 5 of module M00001.
Step 7: Glycerone phosphate + D-Glyceraldehyde 3-phosphate <=> D-Fructose 1,6-bisphosphate. Reaction R01068 (fbaA), as in step 4 of module M00001.
Step 8: D-Fructose 1,6-bisphosphate <=> D-Fructose 6-phosphate. D-Fructose 1,6-bisphosphate + H2O <=> D-Fructose 6-phosphate + Orthophosphate (R00762, EC 3.1.3.11). Catalysed by fructose-1,6-bisphosphatase II: glpX (FE634_06050).

Methionine biosynthesis, aspartate => homoserine => methionine (module M00017, complete in this genome)
Step 1: L-Aspartate <=> 4-Phospho-L-aspartate. Reaction R00480 (FE634_01810), as in step 1 of module M00016.
Step 2: 4-Phospho-L-aspartate <=> L-Aspartate 4-semialdehyde. Reaction R02291 (FE634_01815), as in step 2 of module M00016.
Step 3: L-Aspartate 4-semialdehyde <=> L-Homoserine. L-Homoserine + NAD+ <=> L-Aspartate 4-semialdehyde + NADH + H+ (R01773, EC 1.1.1.3). Catalysed by homoserine dehydrogenase: FE634_09065. Alternatively: L-Homoserine + NADP+ <=> L-Aspartate 4-semialdehyde + NADPH + H+ (R01775, EC 1.1.1.3). Catalysed by homoserine dehydrogenase: FE634_09065.
Step 4: L-Homoserine <=> O-Succinyl-L-homoserine. Succinyl-CoA + L-Homoserine <=> CoA + O-Succinyl-L-homoserine (R01777, EC 2.3.1.46). Catalysed by homoserine O-acetyltransferase/O-succinyltransferase: FE634_00315.
Step 5: O-Succinyl-L-homoserine <=> L-Cystathionine. O-Succinyl-L-homoserine + L-Cysteine <=> L-Cystathionine + Succinate (R03260, EC 2.5.1.48). Catalysed by cystathionine gamma-synthase: FE634_05865, FE634_14915.
Step 6: From the product of step 3: L-Homoserine <=> O-Phospho-L-homoserine. ATP + L-Homoserine <=> ADP + O-Phospho-L-homoserine (R01771, EC 2.7.1.39). Catalysed by homoserine kinase: FE634_09075; homoserine kinase type II: FE634_10635.
Step 7: O-Phospho-L-homoserine <=> L-Cystathionine. Reaction R13363. No gene is listed for this step.
Step 8: L-Cystathionine <=> L-Homocysteine. L-Cystathionine + H2O <=> L-Homocysteine + Ammonia + Pyruvate (R01286, EC 4.4.1.13). Catalysed by cysteine-S-conjugate beta-lyase: FE634_20515.
Step 9: L-Homocysteine <=> L-Methionine. 5-Methyltetrahydrofolate + L-Homocysteine <=> Tetrahydrofolate + L-Methionine (R00946, EC 2.1.1.13). Catalysed by 5-methyltetrahydrofolate--homocysteine methyltransferase: metH (FE634_10335).

C5 isoprenoid biosynthesis, non-mevalonate pathway (module M00096, complete in this genome)
Step 1: D-Glyceraldehyde 3-phosphate + Pyruvate <=> 1-Deoxy-D-xylulose 5-phosphate. Pyruvate + D-Glyceraldehyde 3-phosphate <=> 1-Deoxy-D-xylulose 5-phosphate + CO2 (R05636, EC 2.2.1.7). Catalysed by 1-deoxy-D-xylulose-5-phosphate synthase: dxs (FE634_11205).
Step 2: 1-Deoxy-D-xylulose 5-phosphate <=> 2-C-Methyl-D-erythritol 4-phosphate. 2-C-Methyl-D-erythritol 4-phosphate + NADP+ <=> 1-Deoxy-D-xylulose 5-phosphate + NADPH + H+ (R05688, EC 1.1.1.267). Catalysed by 1-deoxy-D-xylulose-5-phosphate reductoisomerase: FE634_14340.
Step 3: 2-C-Methyl-D-erythritol 4-phosphate <=> 4-(Cytidine 5'-diphospho)-2-C-methyl-D-erythritol. 2-C-Methyl-D-erythritol 4-phosphate + CTP <=> 4-(Cytidine 5'-diphospho)-2-C-methyl-D-erythritol + Diphosphate (R05633, EC 2.7.7.60). Catalysed by 2-C-methyl-D-erythritol 4-phosphate cytidylyltransferase: FE634_17795, FE634_17800.
Step 4: 4-(Cytidine 5'-diphospho)-2-C-methyl-D-erythritol <=> 2-Phospho-4-(cytidine 5'-diphospho)-2-C-methyl-D-erythritol. 4-(Cytidine 5'-diphospho)-2-C-methyl-D-erythritol + ATP <=> 2-Phospho-4-(cytidine 5'-diphospho)-2-C-methyl-D-erythritol + ADP (R05634, EC 2.7.1.148). Catalysed by 4-diphosphocytidyl-2-C-methyl-D-erythritol kinase: FE634_16095.
Step 5: 2-Phospho-4-(cytidine 5'-diphospho)-2-C-methyl-D-erythritol <=> 2-C-Methyl-D-erythritol 2,4-cyclodiphosphate. 2-Phospho-4-(cytidine 5'-diphospho)-2-C-methyl-D-erythritol <=> 2-C-Methyl-D-erythritol 2,4-cyclodiphosphate + CMP (R05637, EC 4.6.1.12). Catalysed by 2-C-methyl-D-erythritol 2,4-cyclodiphosphate synthase: FE634_17785.
Step 6: 2-C-Methyl-D-erythritol 2,4-cyclodiphosphate <=> 1-Hydroxy-2-methyl-2-butenyl 4-diphosphate. 2-C-Methyl-D-erythritol 2,4-cyclodiphosphate + 2 Reduced ferredoxin <=> 1-Hydroxy-2-methyl-2-butenyl 4-diphosphate + H2O + 2 Oxidized ferredoxin (R08689, EC 1.17.7.1). Catalysed by (E)-4-hydroxy-3-methylbut-2-enyl-diphosphate synthase: ispG (FE634_14330). Alternatively: 1-Hydroxy-2-methyl-2-butenyl 4-diphosphate + H2O + Oxidized flavodoxin <=> 2-C-Methyl-D-erythritol 2,4-cyclodiphosphate + Reduced flavodoxin (R10859, EC 1.17.7.3). Catalysed by (E)-4-hydroxy-3-methylbut-2-enyl-diphosphate synthase: ispG.
Step 7: 1-Hydroxy-2-methyl-2-butenyl 4-diphosphate <=> Isopentenyl diphosphate. 1-Hydroxy-2-methyl-2-butenyl 4-diphosphate + 2 Reduced ferredoxin + 2 H+ <=> Isopentenyl diphosphate + 2 Oxidized ferredoxin + H2O (R05884, EC 1.17.7.4). Catalysed by 4-hydroxy-3-methylbut-2-en-1-yl diphosphate reductase: FE634_03935.
Step 8: Isopentenyl diphosphate <=> Dimethylallyl diphosphate (R01123, EC 5.3.3.2). Catalysed by isopentenyl-diphosphate Delta-isomerase: FE634_18530.

Heme biosynthesis, bacteria, glutamyl-tRNA => coproporphyrin III => heme (module M00926, complete in this genome)
Step 1: L-Glutamyl-tRNA(Glu) <=> (S)-4-Amino-5-oxopentanoate. L-Glutamyl-tRNA(Glu) + NADPH + H+ <=> (S)-4-Amino-5-oxopentanoate + tRNA(Glu) + NADP+ (R04109, EC 1.2.1.70). Catalysed by glutamyl-tRNA reductase: FE634_03580.
Step 2: (S)-4-Amino-5-oxopentanoate <=> 5-Aminolevulinate. 5-Aminolevulinate <=> (S)-4-Amino-5-oxopentanoate (R02272, EC 5.4.3.8). Catalysed by glutamate-1-semialdehyde 2,1-aminomutase: hemL (FE634_03605).
Step 3: 5-Aminolevulinate <=> Porphobilinogen. 2 5-Aminolevulinate <=> Porphobilinogen + 2 H2O (R00036, EC 4.2.1.24). Catalysed by porphobilinogen synthase: hemB (FE634_03595).
Step 4: Porphobilinogen <=> Hydroxymethylbilane. 4 Porphobilinogen + H2O <=> Hydroxymethylbilane + 4 Ammonia (R00084, EC 2.5.1.61). Catalysed by hydroxymethylbilane synthase: hemC (FE634_03585).
Step 5: Hydroxymethylbilane <=> Uroporphyrinogen III. Hydroxymethylbilane <=> Uroporphyrinogen III + H2O (R03165, EC 4.2.1.75). Catalysed by uroporphyrinogen-III synthase: FE634_01985; uroporphyrinogen III methyltransferase / synthase: FE634_03590.
Step 6: Uroporphyrinogen III <=> Coproporphyrinogen III. Uroporphyrinogen III <=> Coproporphyrinogen III + 4 CO2 (R03197, EC 4.1.1.37). Catalysed by uroporphyrinogen decarboxylase: hemE (FE634_15615).
Step 7: Coproporphyrinogen III <=> Coproporphyrin III. Coproporphyrinogen III + 3 Oxygen <=> Coproporphyrin III + 3 Hydrogen peroxide (R04178, EC 1.3.3.15). Catalysed by protoporphyrinogen/coproporphyrinogen III oxidase: hemG (FE634_15570).
Step 8: Coproporphyrin III <=> Fe-coproporphyrin III. Fe-coproporphyrin III + 2 H+ <=> Coproporphyrin III + Fe2+ (R11329, EC 4.99.1.9). Catalysed by protoporphyrin/coproporphyrin ferrochelatase: FE634_11330.
Step 9: Fe-coproporphyrin III <=> Heme. Fe-coproporphyrin III + 2 Hydrogen peroxide <=> Heme + 2 CO2 + 4 H2O (R11522, EC 1.3.98.5). Catalysed by hydrogen peroxide-dependent heme synthase: FE634_15565.

Deoxyribonucleotide biosynthesis, ADP/GDP/CDP/UDP => dATP/dGTP/dCTP/dUTP (module M00053, complete in this genome)
Step 1: ADP <=> dADP. dADP + Thioredoxin disulfide + H2O <=> Thioredoxin + ADP (R02017, EC 1.17.4.1). Catalysed by ribonucleoside-diphosphate reductase alpha chain: FE634_11470, FE634_15880; ribonucleoside-diphosphate reductase beta chain: FE634_11465.
Step 2: dADP <=> dATP. ATP + dADP <=> ADP + dATP (R01137, EC 2.7.4.6). Catalysed by nucleoside-diphosphate kinase: FE634_05375.
Step 3: New starting compound: GDP <=> dGDP. dGDP + Thioredoxin disulfide + H2O <=> GDP + Thioredoxin (R02019, EC 1.17.4.1). Catalysed by ribonucleoside-diphosphate reductase alpha chain: FE634_11470, FE634_15880; ribonucleoside-diphosphate reductase beta chain: FE634_11465.
Step 4: dGDP <=> dGTP. ATP + dGDP <=> ADP + dGTP (R01857, EC 2.7.4.6). Catalysed by nucleoside-diphosphate kinase: FE634_05375.
Step 5: New starting compound: CDP <=> dCDP. dCDP + Thioredoxin disulfide + H2O <=> Thioredoxin + CDP (R02024, EC 1.17.4.1). Catalysed by ribonucleoside-diphosphate reductase alpha chain: FE634_11470, FE634_15880; ribonucleoside-diphosphate reductase beta chain: FE634_11465.
Step 6: dCDP <=> dCTP. ATP + dCDP <=> ADP + dCTP (R02326, EC 2.7.4.6). Catalysed by nucleoside-diphosphate kinase: FE634_05375.
Step 7: New starting compound: UDP <=> dUDP. dUDP + Thioredoxin disulfide + H2O <=> Thioredoxin + UDP (R02018, EC 1.17.4.1). Catalysed by ribonucleoside-diphosphate reductase alpha chain: FE634_11470, FE634_15880; ribonucleoside-diphosphate reductase beta chain: FE634_11465.
Step 8: dUDP <=> dUTP. ATP + dUDP <=> ADP + dUTP (R02331, EC 2.7.4.6). Catalysed by nucleoside-diphosphate kinase: FE634_05375.
